2702.185 (emmamglass/bacterialvaginosis_interactions): Purine metabolism
Organism: Gardnerella vaginalis
57 reactions and 54 genes.
The model file names no subsystems; reactions are grouped by the subsystem or pathway that their identifiers have in BiGG, VMH, KEGG or MetaCyc, so a group may be only a fragment of its pathway.
Identifiers like cki:Calkr_2296 are KEGG genes, often of other species, which seem to stand in for this genome's matching genes.

reaction | equation | compartment | EC | gene rule | PMID
3.6.4.9-RXN | H2O + ATP → ADP + Phosphate + H+ | cytosol | 3.6.1.15, 3.6.1.3, 3.6.1.5 | cki:Calkr_2296 or cmq:B840_02390 or sta:STHERM_c14920 | -
Sulfate Adenylyltransferase | APS + PPi → Sulfate + ATP | cytosol | 2.7.7.4 | gak:X907_0578 or azt:TSH58p_03810 or abq:ABAZ39_06030 or rpe:RPE_1761 | -
Adenylylsulfate Kinase | ATP + APS ⇌ 3-phosphoadenylylsulfate + ADP + H+ | cytosol | 2.7.1.25 | gak:X907_0578 or azt:TSH58p_03810 or abq:ABAZ39_06030 or rpe:RPE_1761 | -
2'-Deoxyguanosine 5'-diphosphate:oxidized-thioredoxin | GDP + trdrd ⇌ dGDP + H2O + trdox | cytosol | 1.17.4.1 | mev:Metev_0772 or gvh:HMPREF9231_0189 or gva:HMPREF0424_0176 or jpo:G7058_09485 | -
dATP:pyruvate O2-phosphotransferase | Phosphoenolpyruvate + H+ + dGDP ⇌ Pyruvate + dGTP | cytosol | 2.7.1.40 | gvg:HMPREF0421_20976 or gvh:HMPREF9231_0596 | -
GTP:pyruvate 2-O-phosphotransferase | GDP + Phosphoenolpyruvate + H+ ⇌ Pyruvate + GTP | cytosol | 2.7.1.40 | gvg:HMPREF0421_20976 or gvh:HMPREF9231_0596 | -
dATP:pyruvate 2-O-phosphotransferase | Phosphoenolpyruvate + H+ + dADP ⇌ dATP + Pyruvate | cytosol | 2.7.1.40 | gvg:HMPREF0421_20976 or gvh:HMPREF9231_0596 | -
2'-Deoxyguanosine 5'-triphosphate diphosphohydrolase | dGTP + H2O → dGMP + PPi + 2 H+ | cytosol | 3.6.1.-, 3.6.1.19 | gvh:HMPREF9231_1158 or cst:CLOST_0588 | -
Dgmp Phosphotransferase | ATP + H+ + dGMP ⇌ ADP + dGDP | cytosol | 2.7.4.12, 2.7.4.8 | gvg:HMPREF0421_20760 | -
2'-Deoxyguanosine 5'-monophosphate phosphohydrolase | H2O + dGMP → Deoxyguanosine + Phosphate | cytosol | 3.1.3.5 | bih:BIP78_1623 | -
dGTP triphosphohydrolase | H2O + dGTP ⇌ Triphosphate + Deoxyguanosine + H+ | cytosol | 3.1.5.1 | gvg:HMPREF0421_20910 | -
2'-Deoxyadenosine 5'-diphosphate:oxidized-thioredoxin | ADP + trdrd ⇌ dADP + H2O + trdox | cytosol | 1.17.4.1 | mev:Metev_0772 or gvh:HMPREF9231_0189 or gva:HMPREF0424_0176 or jpo:G7058_09485 | -
Atp:Damp Phosphotransferase | dAMP + ATP + H+ ⇌ ADP + dADP | cytosol | 2.7.4.11, 2.7.4.3 | gvg:HMPREF0421_21262 | -
Glutamine Ribosylpyrophosphate 5-Phosphate Amidotransferase | H2O + L-Glutamine + PRPP → 5-Phosphoribosylamine + PPi + L-Glutamate + H+ | cytosol | 2.4.2.14 | gvg:HMPREF0421_20875 | -
Phosphoribosylglycinamide Synthetase | ATP + Glycine + 5-Phosphoribosylamine → GAR + ADP + Phosphate + H+ | cytosol | 6.3.4.13 | gvg:HMPREF0421_20877 | -
Adenylate Cyclase, Nucleus | ATP → cAMP + PPi + H+ | cytosol | 4.6.1.1 | ter:Tery_3412 or aba:Acid345_2395 or arp:NIES39_A07050 or lfs:HFV01_24045 or arp:NIES39_E02730 | -
Guanylate Cyclase, Nucleus | GTP → cGMP + PPi + H+ | cytosol | 4.6.1.1, 4.6.1.2 | ter:Tery_3412 or aba:Acid345_2395 or arp:NIES39_A07050 or lfs:HFV01_24045 or arp:NIES39_E02730 | -
2'-Deoxyinosine-5'-triphosphate pyrophosphohydrolase | dITP + H2O → dIMP + PPi + 2 H+ | cytosol | 3.6.1.-, 3.6.1.19 | gvh:HMPREF9231_1158 or cst:CLOST_0588 | -
XTP pyrophosphohydrolase | XTP + H2O → XMP + PPi + 2 H+ | cytosol | 3.6.1.-, 3.6.1.19, 3.6.1.66 | gvh:HMPREF9231_1158 or cst:CLOST_0588 | -
IMP dehydrogenase | H2O + NAD + IMP ⇌ NADH + H+ + XMP | cytosol | 1.1.1.205 | gvg:HMPREF0421_20943 | -
Gmp Synthetase | ATP + NH3 + XMP → PPi + AMP + 3 H+ + GMP | cytosol | 6.3.4.1, 6.3.5.2 | gvh:HMPREF9231_0973 | -
Guanylate Kinase | ATP + H+ + GMP ⇌ ADP + GDP | cytosol | 2.7.4.8 | gvg:HMPREF0421_20760 | -
5'-AMP nucleotidase | H2O + GMP ⇌ Phosphate + Guanosine | cytosol | 3.1.3.5 | bih:BIP78_1623 | -
Guanosine ribohydrolase | Guanosine + H2O ⇌ Guanine + beta-D-Ribofuranose | cytosol | 3.2.2.1 | gvg:HMPREF0421_21146 or bbv:HMPREF9228_1466 or gvh:HMPREF9231_1032 or bbrn:B2258_1404 or gva:HMPREF0424_1044 | -
Diphosphate 5-Phospho-Alpha-D-Ribosyltransferase | PRPP + Guanine → PPi + H+ + GMP | cytosol | 2.4.2.22, 2.4.2.7, 2.4.2.8 | syf:Synpcc7942_2454 or gvg:HMPREF0421_20854 or gvh:HMPREF9231_0433 or gvg:HMPREF0421_20441 | -
Inosinase | Inosine + H2O ⇌ HYXN + beta-D-Ribofuranose | cytosol | 3.2.2.1, 3.2.2.2 | gvg:HMPREF0421_21146 or bbv:HMPREF9228_1466 or gvh:HMPREF9231_1032 or bbrn:B2258_1404 or gva:HMPREF0424_1044 | -
Hypoxanthine Phosphoribosyltransferase | PRPP + HYXN → PPi + H+ + IMP | cytosol | 2.4.2.8 | gvg:HMPREF0421_20441 | -
ADENYLOSUCCINATE-SYNTHASE-RXN | GTP + L-Aspartate + IMP → Adenylosuccinate + Phosphate + GDP + 2 H+ | cytosol | 6.3.4.4 | gvh:HMPREF9231_1337 | -
6-N-(1,2-dicarboxyethyl)AMP AMP-lyase | Adenylosuccinate ⇌ AMP + Fumarate | cytosol | 4.3.2.2 | gvg:HMPREF0421_20644 | -
6-N-(1,2-Dicarboxyethyl)Amp Amp-Lyase | SAICAR ⇌ Fumarate + AICAR | cytosol | 4.3.2.2 | gvg:HMPREF0421_20644 | -
10-Formyltetrahydrofolate:5'-phosphoribosyl-5-amino-4- | 10-Formyltetrahydrofolate + AICAR ⇌ FAICAR + Tetrahydrofolate | cytosol | 2.1.2.3 | gvh:HMPREF9231_0718 | -
IMP 1,2-hydrolase (decyclizing) | FAICAR → H2O + IMP | cytosol | 2.1.2.3, 3.5.4.10 | gvh:HMPREF9231_0718 | -
5'-AMP nucleotidase | H2O + IMP ⇌ Phosphate + Inosine | cytosol | 3.1.3.5, 3.1.3.99 | bih:BIP78_1623 | -
N-Ribosyladenine Ribohydrolase | Adenosine + H2O ⇌ Adenine + beta-D-Ribofuranose | cytosol | 3.2.2.1, 3.2.2.7 | gvg:HMPREF0421_21146 or bbv:HMPREF9228_1466 or gvh:HMPREF9231_1032 or bbrn:B2258_1404 or gva:HMPREF0424_1044 | -
ADENPRIBOSYLTRAN-RXN | PRPP + Adenine → PPi + AMP + H+ | cytosol | 2.4.2.7, 2.4.2.8 | syf:Synpcc7942_2454 or gvg:HMPREF0421_20854 or gvg:HMPREF0421_20441 | -
Amp Phosphoribohydrolase | H2O + AMP ⇌ alpha-D-Ribose 5-phosphate + Adenine | cytosol | 3.2.2.4 | prag:EKN56_03970 | -
GMP synthase | H2O + ATP + L-Glutamine + XMP → PPi + AMP + L-Glutamate + 3 H+ + GMP | cytosol | 6.3.5.2 | gvh:HMPREF9231_0973 | -
Xanthosine 5'-Phosphate Phosphohydrolase | H2O + XMP → Phosphate + Xanthosine | cytosol | 3.1.3.5 | bih:BIP78_1623 | -
RXN0-363 | Xanthosine + H2O ⇌ D-Ribose + XAN | cytosol | 3.2.2.1, 3.2.2.8 | gvg:HMPREF0421_21146 or bbv:HMPREF9228_1466 or gvh:HMPREF9231_1032 or bbrn:B2258_1404 or gva:HMPREF0424_1044 | -
Xmp:Pyrophosphate Phosphoribosyltransferase | PRPP + XAN → PPi + H+ + XMP | cytosol | 2.4.2.22, 2.4.2.8 | gvh:HMPREF9231_0433 or gvg:HMPREF0421_20441 | -
GTP diphosphohydrolase (diphosphate-forming) | H2O + GTP → GMP + PPi + 2 H+ | cytosol | 3.6.1.19, 3.6.1.8 | gvh:HMPREF9231_1158 or cst:CLOST_0588 | -
Inosine 5'-triphosphate pyrophosphohydrolase | ITP + H2O → IMP + PPi + 2 H+ | cytosol | 3.6.1.-, 3.6.1.19, 3.6.1.8 | gvh:HMPREF9231_1158 or cst:CLOST_0588 | -
1-(5'-Phosphoribosyl)-5-Amino-4-Imidazolecarboxamide:Pyrophosphate Phosphoribosyltransferase | 5-Amino-4-imidazolecarboxyamide + PRPP → AICAR + PPi + H+ | cytosol | 2.4.2.7 | syf:Synpcc7942_2454 or gvg:HMPREF0421_20854 | -
Gtp Diphosphokinase | ATP + GTP ⇌ Guanosine 5'-triphosphate,3'-diphosphate + AMP + 2 H+ | cytosol | 2.7.6.5 | gvg:HMPREF0421_21112 or gvh:HMPREF9231_0928 | -
Guanosine-5'-Triphosphate,3'-Diphosphate Pyrophosphatase | H2O + Guanosine 5'-triphosphate,3'-diphosphate → Phosphate + H+ + Guanosine 3',5'-bis(diphosphate) | cytosol | 3.6.1.11, 3.6.1.40 | gvh:HMPREF9231_0843 or gvg:HMPREF0421_20721 | -
Guanosine-3',5'-bis(diphosphate) 3'-pyrophosphohydrolase | Guanosine 3',5'-bis(diphosphate) + H2O → PPi + GDP | cytosol | 3.1.7.2 | gvh:HMPREF9231_0928 | -
Phosphoribosylformylglycinamidine Synthase | N-Formyl-GAR + H2O + ATP + L-Glutamine → ADP + Phosphate + L-Glutamate + H+ + 5'-Phosphoribosylformylglycinamidine | cytosol | 6.3.5.3 | gvh:HMPREF9231_0694 | -
Phosphoribosylformylglycinamidine Cyclo-Ligase | 5'-Phosphoribosylformylglycinamidine + ATP ⇌ AIR + ADP + Phosphate + H+ | cytosol | 6.3.3.1 | erm:EYR00_11420 or gva:HMPREF0424_1033 or clt:CM240_2724 | -
5-Amino-1-(5-Phospho-D-Ribosyl)Imidazole:Carbon-Dioxide Ligase (Adp-Forming) | ATP + H2CO3 + AIR → 5-phosphoribosyl-5-carboxyaminoimidazole + ADP + Phosphate + 2 H+ | cytosol | 6.3.4.18 | gvg:HMPREF0421_20882 | -
5-carboxyamino-1-(5-phospho-D-ribosyl)imidazole carboxymutase | 5'-Phosphoribosyl-4-carboxy-5-aminoimidazole → 5-phosphoribosyl-5-carboxyaminoimidazole + H+ | cytosol | 5.4.99.18 | gvg:HMPREF0421_20883 | -
Phosphoribosylaminoimidazole-Succinocarboxamide Synthetase | ATP + L-Aspartate + 5'-Phosphoribosyl-4-carboxy-5-aminoimidazole → ADP + Phosphate + 2 H+ + SAICAR | cytosol | 6.3.2.6 | gvh:HMPREF9231_0695 | -
Adp-Ribose Pyrophosphatase | ADPribose + H2O → AMP + 2 H+ + ribose-5-phosphate | cytosol | 3.6.1.-, 3.6.1.13, 3.6.1.21 | abf:AMK58_07700 | -
Adenylokinase | ATP + AMP + H+ ⇌ 2 ADP | cytosol | 2.7.4.3 | gvg:HMPREF0421_21262 | -
5'-Nucleotidase | H2O + AMP → Phosphate + Adenosine | cytosol | 3.1.3.5 | bih:BIP78_1623 | -
2'-Deoxyadenosine 5'-monophosphate phosphohydrolase | H2O + dAMP → Deoxyadenosine + Phosphate | cytosol | 3.1.3.5 | bih:BIP78_1623 | -
APS:ATP adenylyltransferase | ATP + APS → AppppA + Sulfate + H+ | cytosol | 2.7.7.53 | satk:SA2016_0839 | -
ADP:ATP adenylyltransferase | ATP + ADP → Phosphate + H+ + AppppA | cytosol | 2.7.7.53 | satk:SA2016_0839 | -

Genes: cki:Calkr_2296, cmq:B840_02390, sta:STHERM_c14920, gak:X907_0578, azt:TSH58p_03810, abq:ABAZ39_06030, rpe:RPE_1761, mev:Metev_0772, gvh:HMPREF9231_0189, gva:HMPREF0424_0176, jpo:G7058_09485, gvg:HMPREF0421_21146, bbv:HMPREF9228_1466, gvh:HMPREF9231_1032, bbrn:B2258_1404, gva:HMPREF0424_1044, gvg:HMPREF0421_20875, ter:Tery_3412, aba:Acid345_2395, arp:NIES39_A07050, lfs:HFV01_24045, arp:NIES39_E02730, erm:EYR00_11420, gva:HMPREF0424_1033, clt:CM240_2724, gvh:HMPREF9231_1158, cst:CLOST_0588, syf:Synpcc7942_2454, gvg:HMPREF0421_20854, gvg:HMPREF0421_20441, gvh:HMPREF9231_0433, gvg:HMPREF0421_20943, gvg:HMPREF0421_20976, gvh:HMPREF9231_0596, gvg:HMPREF0421_21112, gvh:HMPREF9231_0928, gvh:HMPREF9231_1337, gvh:HMPREF9231_0694, gvg:HMPREF0421_20644, gvg:HMPREF0421_20883, gvh:HMPREF9231_0695, gvh:HMPREF9231_0718, gvh:HMPREF9231_0973, abf:AMK58_07700, gvg:HMPREF0421_21262, gvg:HMPREF0421_20760, prag:EKN56_03970, bih:BIP78_1623, satk:SA2016_0839, gvg:HMPREF0421_20910, gvh:HMPREF9231_0843, gvg:HMPREF0421_20721, gvg:HMPREF0421_20877, gvg:HMPREF0421_20882